# Cardiolipin Biosynthesis CL(18:2(9Z,12Z)/20:2(11Z,14Z)/18:1(9Z)/14:0) (SMP0657882)

Organism: Rattus norvegicus
Category: Metabolite Pathway / Metabolic
Propagated by homology from SMP0217975

## Description
Cardiolipin (CL) is an important component of the inner mitochondrial membrane where it constitutes about 20% of the total lipid composition. It is essential for the optimal function of numerous enzymes that are involved in mitochondrial energy metabolism (Wikipedia). Cardiolipin biosynthesis occurs mainly in the mitochondria, but there also exists an alternative synthesis route for CDP-diacylglycerol that takes place in the endoplasmic reticulum. This second route may supplement this pathway. All membrane-localized enzymes are coloured dark green in the image. First, dihydroxyacetone phosphate (or glycerone phosphate) from glycolysis is used by the cytosolic enzyme glycerol-3-phosphate dehydrogenase [NAD(+)] to synthesize sn-glycerol 3-phosphate. Second, the mitochondrial outer membrane enzyme glycerol-3-phosphate acyltransferase esterifies an acyl-group to the sn-1 position of sn-glycerol 3-phosphate to form 1-acyl-sn-glycerol 3-phosphate (lysophosphatidic acid or LPA). Third, the enzyme 1-acyl-sn-glycerol-3-phosphate acyltransferase converts LPA into phosphatidic acid (PA or 1,2-diacyl-sn-glycerol 3-phosphate) by esterifying an acyl-group to the sn-2 position of the glycerol backbone. PA is then transferred to the inner mitochondrial membrane to continue cardiolipin synthesis. Fourth, magnesium-dependent phosphatidate cytidylyltransferase catalyzes the conversion of PA into CDP-diacylglycerol. Fifth, CDP-diacylglycerol--glycerol-3-phosphate 3-phosphatidyltransferase synthesizes phosphatidylglycerophosphate (PGP). Sixth, phosphatidylglycerophosphatase and protein-tyrosine phosphatase dephosphorylates PGP to form phosphatidylglycerol (PG). Last, cardiolipin synthase catalyzes the synthesis of cardiolipin by transferring a phosphatidyl group from a second CDP-diacylglycerol to PG. It requires a divalent metal cation cofactor.

## References
PMID 15057822, PMID 22673903, PMID 15489334, PMID 15632090